Amino sugar and nucleotide sugar metabolism in Sulfolobus solfataricus (strain ATCC 35092 / DSM 1617 / JCM 11322 / P2)
Subsystem of Path2Models BMID000000141612, a genome-scale metabolic model of Sulfolobus solfataricus (strain ATCC 35092 / DSM 1617 / JCM 11322 / P2). It holds 16 reactions and 22 genes.
The model assigns no subsystems; reactions are grouped by the KEGG pathway of their KEGG reaction, so a group may be only a fragment of its pathway. Arrows are two-way because the pipeline did not curate directions.

reaction | equation | compartment | EC | gene rule | PMID
UDP-glucose:NAD+ 6-oxidoreductase | H2O + UDP-D-glucose(2-) + 2 NAD(+) ⇌ 3 H(+) + 2 NADH(2-) + UDP-alpha-D-glucuronate(3-) | intracellular | 1.1.1.22 | SSO_RS04130 [SSO0810] or MetaCyc_GCH2_782_MONOMER | -
UDP-glucose 4-epimerase | UDP-D-glucose(2-) ⇌ UDP-alpha-D-galactose | intracellular | 5.1.3.2 | SSO_RS00805 [SSO0166] or SSO_RS04125 [SSO0809] or MetaCyc_GCH2_152_MONOMER or MetaCyc_GCH2_781_MONOMER or MetaCyc_GCH2_2773_MONOMER | -
N-Acetyl-D-glucosamine-6-phosphate amidohydrolase | H2O + N-acetyl-D-glucosamine 6-phosphate ⇌ acetate + 2-ammonio-2-deoxy-D-glucopyranose 6-phosphate(1-) | intracellular | 3.5.1.25 | nagA [SSO2673] or MetaCyc_GCH2_2477_MONOMER | -
L-glutamine:D-fructose-6-phosphate isomerase (deaminating) | L-glutamine zwitterion + beta-D-fructofuranose 6-phosphate(2-) ⇌ 2-ammonio-2-deoxy-D-glucopyranose 6-phosphate(1-) + L-glutamate | intracellular | 2.6.1.16 | glmS [SSO0382] or glmS [SSO1268] or cobB [SSO2478] or MetaCyc_GCH2_363_MONOMER or MetaCyc_GCH2_1190_MONOMER | -
D-glucosamine-6-phosphate aminohydrolase (ketol isomerizing) | H2O + 2-ammonio-2-deoxy-D-glucopyranose 6-phosphate(1-) ⇌ NH4(+) + beta-D-fructofuranose 6-phosphate(2-) | intracellular | 3.5.99.6 | cobB [SSO2478] or glmS [SSO0382] or glmS [SSO1268] | -
alpha-D-Glucose 6-phosphate ketol-isomerase | beta-D-fructofuranose 6-phosphate(2-) ⇌ alpha-D-glucose 6-phosphate(2-) | intracellular | 5.3.1.9 | SSO_RS11130 [SSO2281] | -
alpha-D-Glucose 1-phosphate 1,6-phosphomutase | alpha-D-glucose 6-phosphate(2-) ⇌ alpha-D-glucose 1-phosphate(2-) | intracellular | 5.4.2.10, 5.4.2.2, 5.4.2.5, 5.4.2.6, 5.4.2.8 | glmM [SSO0207] or MetaCyc_GCH2_195_MONOMER | -
UTP:alpha-D-glucose-1-phosphate uridylyltransferase | H(+) + diphosphate(3-) + UDP-D-glucose(2-) ⇌ H(+) + UTP (3-) + alpha-D-glucose 1-phosphate(2-) | intracellular | 2.7.7.9 | SSO_RS04135 [SSO0813] or MetaCyc_GCH2_783_MONOMER | -
UTP:N-acetyl-alpha-D-glucosamine-1-phosphate uridylyltransferase | H(+) + diphosphate(3-) + UDP-N-acetyl-alpha-D-glucosamine(2-) ⇌ H(+) + UTP (3-) + N-acetyl-alpha-D-glucosamine 1-phosphate(2-) | intracellular | 2.7.7.23 | spn [SSO0745] | -
Acetyl-CoA:D-glucosamine-1-phosphate N-acetyltransferase | H(+) + CoA + N-acetyl-alpha-D-glucosamine 1-phosphate(2-) ⇌ acetyl-CoA(4-) + alpha-D-glucosamine 1-phosphate(1-) | intracellular | 2.3.1.157 | spn [SSO0745] | -
acetyl-CoA:D-glucosamine-6-phosphate N-acetyltransferase | H(+) + CoA + N-acetyl-D-glucosamine 6-phosphate ⇌ acetyl-CoA(4-) + 2-ammonio-2-deoxy-D-glucopyranose 6-phosphate(1-) | intracellular | 2.3.1.4 | nagA [SSO2673] | -
D-mannose-6-phosphate aldose-ketose-isomerase | beta-D-fructofuranose 6-phosphate(2-) ⇌ D-mannopyranose 6-phosphate(2-) | intracellular | 5.3.1.8 | SSO_RS11130 [SSO2281] or MetaCyc_GCH2_2128_MONOMER | -
D-mannose 6-phosphate 1,6-phosphomutase | alpha-D-mannose 1-phosphate(2-) ⇌ D-mannopyranose 6-phosphate(2-) | intracellular | 5.4.2.8 | glmM [SSO0207] or MetaCyc_GCH2_195_MONOMER | -
ATP:D-fructose 6-phosphotransferase | H(+) + ADP + beta-D-fructofuranose 6-phosphate(2-) ⇌ beta-D-fructofuranose + ATP | intracellular | 2.7.1.1, 2.7.1.4 | - | -
GTP:alpha-D-mannose-1-phosphate guanylyltransferase | H(+) + GTP + alpha-D-mannose 1-phosphate(2-) ⇌ diphosphate(3-) + GDP-alpha-D-mannose | intracellular | 2.7.7.13 | SSO_RS01580 [SSO0317] or MetaCyc_GCH2_305_MONOMER | -
GDP:D-mannose-1-phosphate guanylyltransferase | H(+) + GDP-alpha-D-mannose + phosphate ⇌ H(+) + GDP(2-) + alpha-D-mannose 1-phosphate(2-) | intracellular | 2.7.7.22 | SSO_RS01580 [SSO0317] | -

Genes: SSO_RS11130, glmM, MetaCyc_GCH2_195_MONOMER, SSO_RS04135, MetaCyc_GCH2_783_MONOMER, SSO_RS04130, MetaCyc_GCH2_782_MONOMER, MetaCyc_GCH2_2128_MONOMER, SSO_RS01580, MetaCyc_GCH2_305_MONOMER, SSO_RS00805, SSO_RS04125, MetaCyc_GCH2_152_MONOMER, MetaCyc_GCH2_781_MONOMER, MetaCyc_GCH2_2773_MONOMER, glmS, cobB, MetaCyc_GCH2_363_MONOMER, MetaCyc_GCH2_1190_MONOMER, spn, nagA, MetaCyc_GCH2_2477_MONOMER